Ribosome biogenesis in eukaryotes - Burkholderia sp. PAMC 28687
KEGG pathway bui03008
Organism: Burkholderia sp. PAMC 28687 (Prokaryotes > Bacteria > Betaproteobacteria > Burkholderia)
Derived from the reference map by orthology, which does not show that the pathway is active here.
Class: Genetic Information Processing > Translation

Genes:
AX768_10740: ribonuclease III [K03685; EC 3.1.26.3]
AX768_11085: oligoribonuclease [K13288; EC 3.1.-.-]
AX768_25005: kinase [K07178; EC 2.7.11.1]
